One subsystem of Cherry (AsaLap/PlantGEMs), a genome-scale metabolic model of an organism or community that the file does not name: 6 reactions and 76 genes.

1. formate dehydrogenase (FDH), EC 1.2.1.2
   Formate + NAD+_x <-> CO2 + H+_x + NADH_x  (compartment x)
   Genes: mRNA:PAV03_REGINAg0179781

2. peroxidase, putative, EC 1.11.1.6, 1.11.1.7
   Methanol + H2O2 -> Formaldehyde + 2 H2O_c  (cytosol)
   Genes: mRNA:PAV03_REGINAg0171231 or mRNA:PAV08_REGINAg0400391 or mRNA:PAV03_REGINAg0171221 or mRNA:PAV04_REGINAg0187261 or mRNA:PAV01_REGINAg0050701 or mRNA:PAV06_REGINAg0268221 or mRNA:PAV06_REGINAg0305611 or mRNA:PAV06_REGINAg0268281 or mRNA:PAV01_REGINAg0050701 or mRNA:PAV06_REGINAg0268221 or mRNA:PAV03_REGINAg0155471 or mRNA:PAV06_REGINAg0305611 or mRNA:PAV02_REGINAg0128991 or mRNA:PAV06_REGINAg0268281 or mRNA:PAV07_REGINAg0344631 or mRNA:PAV05_REGINAg0234021 or mRNA:PAV05_REGINAg0234041 or mRNA:PAV05_REGINAg0234021 or mRNA:000734F_QUIVER_OBJg0472511 or mRNA:PAV05_REGINAg0253481 or mRNA:PAV01_REGINAg0040341 or mRNA:PAV05_REGINAg0253491 or mRNA:PAV04_REGINAg0200391 or mRNA:PAV07_REGINAg0321431 or mRNA:PAV01_REGINAg0055221 or mRNA:PAV07_REGINAg0344631 or mRNA:PAV05_REGINAg0230111 or mRNA:PAV02_REGINAg0128991 or mRNA:PAV06_REGINAg0268221 or mRNA:PAV06_REGINAg0305611 or mRNA:PAV06_REGINAg0263891 or mRNA:PAV03_REGINAg0155471 or mRNA:PAV06_REGINAg0268281 or mRNA:PAV06_REGINAg0268241 or mRNA:PAV07_REGINAg0332471 or mRNA:PAV01_REGINAg0015321 or mRNA:PAV06_REGINAg0263901 or mRNA:PAV06_REGINAg0268261 or mRNA:PAV07_REGINAg0341431 or mRNA:PAV08_REGINAg0380521 or mRNA:PAV07_REGINAg0332471 or mRNA:PAV06_REGINAg0263891 or mRNA:PAV01_REGINAg0045821 or mRNA:PAV07_REGINAg0344631 or mRNA:PAV01_REGINAg0055221 or mRNA:PAV02_REGINAg0128991 or mRNA:PAV05_REGINAg0230111 or mRNA:PAV06_REGINAg0263891 or mRNA:PAV07_REGINAg0332471 or mRNA:PAV06_REGINAg0305611 or mRNA:PAV06_REGINAg0268221 or mRNA:PAV01_REGINAg0015321 or mRNA:PAV01_REGINAg0050701 or mRNA:PAV06_REGINAg0268281 or mRNA:PAV06_REGINAg0268261 or mRNA:PAV07_REGINAg0344631 or mRNA:PAV01_REGINAg0055221 or mRNA:PAV02_REGINAg0128991 or mRNA:PAV05_REGINAg0230111 or mRNA:PAV06_REGINAg0263891 or mRNA:PAV06_REGINAg0305611 or mRNA:PAV07_REGINAg0332471 or mRNA:PAV06_REGINAg0268221 or mRNA:PAV01_REGINAg0015321 or mRNA:PAV06_REGINAg0268281 or mRNA:PAV01_REGINAg0050701 or mRNA:PAV06_REGINAg0268261 or mRNA:PAV01_REGINAg0010571 or mRNA:PAV06_REGINAg0296221 or mRNA:PAV01_REGINAg0066231 or mRNA:PAV06_REGINAg0293331 or mRNA:PAV06_REGINAg0293291 or mRNA:PAV06_REGINAg0293321 or mRNA:PAV04_REGINAg0191701 or mRNA:000661F_QUIVER_OBJg0468611 or mRNA:PAV06_REGINAg0298551 or mRNA:PAV04_REGINAg0186651 or mRNA:PAV06_REGINAg0263851 or mRNA:PAV06_REGINAg0263871 or mRNA:PAV07_REGINAg0332471 or mRNA:PAV06_REGINAg0263881 or mRNA:PAV06_REGINAg0263891 or mRNA:PAV06_REGINAg0263871 or mRNA:PAV07_REGINAg0332471 or mRNA:PAV06_REGINAg0263851 or mRNA:PAV06_REGINAg0263881 or mRNA:PAV06_REGINAg0263891 or mRNA:PAV01_REGINAg0019891 or mRNA:PAV08_REGINAg0400391 or mRNA:PAV07_REGINAg0355521 or mRNA:PAV01_REGINAg0079091 or mRNA:PAV04_REGINAg0226231 or mRNA:PAV04_REGINAg0187261 or mRNA:PAV03_REGINAg0171221 or mRNA:PAV03_REGINAg0171231 or mRNA:PAV08_REGINAg0400391 or mRNA:PAV07_REGINAg0321431 or mRNA:PAV03_REGINAg0171231 or mRNA:PAV08_REGINAg0400391 or mRNA:PAV04_REGINAg0187261 or mRNA:PAV03_REGINAg0171221 or mRNA:PAV05_REGINAg0253481 or mRNA:000734F_QUIVER_OBJg0472511 or mRNA:PAV01_REGINAg0040341 or mRNA:PAV05_REGINAg0253491 or mRNA:PAV06_REGINAg0263851 or mRNA:PAV06_REGINAg0263871 or mRNA:PAV07_REGINAg0332471 or mRNA:PAV02_REGINAg0128991 or mRNA:PAV06_REGINAg0263851 or mRNA:PAV06_REGINAg0263871 or mRNA:PAV07_REGINAg0332471 or mRNA:PAV06_REGINAg0263891 or mRNA:PAV02_REGINAg0128991 or mRNA:PAV06_REGINAg0296221 or mRNA:PAV01_REGINAg0010571 or mRNA:PAV01_REGINAg0066231 or mRNA:PAV06_REGINAg0263871 or mRNA:PAV06_REGINAg0263851 or mRNA:PAV07_REGINAg0332471 or mRNA:PAV07_REGINAg0344631 or mRNA:PAV06_REGINAg0263891 or mRNA:PAV02_REGINAg0128991 or mRNA:PAV06_REGINAg0263871 or mRNA:PAV06_REGINAg0263851 or mRNA:PAV07_REGINAg0332471 or mRNA:PAV02_REGINAg0128991 or mRNA:PAV03_REGINAg0171231 or mRNA:PAV04_REGINAg0187261 or mRNA:PAV03_REGINAg0171221 or mRNA:PAV08_REGINAg0400391 or mRNA:PAV01_REGINAg0015321 or mRNA:PAV02_REGINAg0128991 or mRNA:PAV05_REGINAg0253481 or mRNA:000734F_QUIVER_OBJg0472511 or mRNA:PAV01_REGINAg0040341 or mRNA:PAV05_REGINAg0253491 or mRNA:PAV04_REGINAg0186651 or mRNA:PAV06_REGINAg0298551 or mRNA:PAV07_REGINAg0321431 or mRNA:PAV01_REGINAg0010571 or mRNA:PAV06_REGINAg0296221 or mRNA:PAV01_REGINAg0066231 or mRNA:PAV01_REGINAg0058271 or mRNA:PAV04_REGINAg0211091 or mRNA:PAV05_REGINAg0234041 or mRNA:PAV05_REGINAg0234021 or mRNA:PAV07_REGINAg0344631 or mRNA:PAV01_REGINAg0055221 or mRNA:PAV02_REGINAg0128991 or mRNA:PAV05_REGINAg0230111 or mRNA:PAV06_REGINAg0305611 or mRNA:PAV06_REGINAg0263891 or mRNA:PAV06_REGINAg0268221 or mRNA:PAV06_REGINAg0268281 or mRNA:PAV07_REGINAg0332471 or mRNA:PAV01_REGINAg0015321 or mRNA:PAV06_REGINAg0268251 or mRNA:PAV06_REGINAg0296221 or mRNA:PAV01_REGINAg0010571 or mRNA:PAV01_REGINAg0066231 or mRNA:PAV06_REGINAg0296221 or mRNA:PAV01_REGINAg0010571 or mRNA:PAV06_REGINAg0268221 or mRNA:PAV03_REGINAg0155471 or mRNA:PAV06_REGINAg0305611 or mRNA:PAV01_REGINAg0050701 or mRNA:PAV02_REGINAg0128991 or mRNA:PAV06_REGINAg0268281 or mRNA:PAV06_REGINAg0305541 or mRNA:PAV06_REGINAg0268251 or mRNA:PAV06_REGINAg0268241 or mRNA:PAV06_REGINAg0268191 or mRNA:PAV06_REGINAg0268261 or mRNA:PAV06_REGINAg0268271 or mRNA:PAV06_REGINAg0263891 or mRNA:PAV07_REGINAg0332471 or mRNA:PAV07_REGINAg0344631 or mRNA:PAV07_REGINAg0332471 or mRNA:PAV06_REGINAg0263881 or mRNA:PAV06_REGINAg0263871 or mRNA:PAV06_REGINAg0263851 or mRNA:PAV06_REGINAg0263891 or mRNA:PAV02_REGINAg0128991 or mRNA:PAV06_REGINAg0263901 or mRNA:PAV06_REGINAg0268221 or mRNA:PAV01_REGINAg0055221 or mRNA:PAV06_REGINAg0305611 or mRNA:PAV07_REGINAg0344631 or mRNA:PAV06_REGINAg0268281 or mRNA:PAV07_REGINAg0332471 or mRNA:PAV06_REGINAg0263851 or mRNA:PAV06_REGINAg0263871 or mRNA:PAV06_REGINAg0263881 or mRNA:PAV06_REGINAg0263891 or mRNA:PAV06_REGINAg0263901 or mRNA:PAV06_REGINAg0296221 or mRNA:PAV01_REGINAg0010571 or mRNA:PAV01_REGINAg0066231 or mRNA:PAV04_REGINAg0187261 or mRNA:PAV03_REGINAg0171221 or mRNA:PAV03_REGINAg0171231 or mRNA:PAV07_REGINAg0321431 or mRNA:PAV06_REGINAg0263881 or mRNA:PAV07_REGINAg0332471 or mRNA:PAV06_REGINAg0263871 or mRNA:PAV06_REGINAg0263851 or mRNA:PAV06_REGINAg0263891 or mRNA:PAV06_REGINAg0263901 or mRNA:PAV07_REGINAg0332471 or mRNA:PAV06_REGINAg0263871 or mRNA:PAV06_REGINAg0263881 or mRNA:PAV06_REGINAg0263851 or mRNA:PAV07_REGINAg0344631 or mRNA:000734F_QUIVER_OBJg0472511 or mRNA:PAV05_REGINAg0253481 or mRNA:PAV01_REGINAg0040341 or mRNA:PAV07_REGINAg0346091 or mRNA:PAV02_REGINAg0132651 or mRNA:PAV05_REGINAg0253481 or mRNA:000734F_QUIVER_OBJg0472511 or mRNA:PAV01_REGINAg0040341 or mRNA:PAV05_REGINAg0253491 or mRNA:PAV02_REGINAg0132651 or mRNA:PAV07_REGINAg0346091 or mRNA:PAV06_REGINAg0268221 or mRNA:PAV03_REGINAg0155471 or mRNA:PAV02_REGINAg0128991 or mRNA:PAV06_REGINAg0268281 or mRNA:PAV06_REGINAg0305611 or mRNA:PAV01_REGINAg0050701 or mRNA:PAV06_REGINAg0268251 or mRNA:PAV06_REGINAg0268191 or mRNA:PAV06_REGINAg0268241 or mRNA:PAV06_REGINAg0268261 or mRNA:PAV06_REGINAg0305541 or mRNA:PAV06_REGINAg0263891 or mRNA:PAV01_REGINAg0055221 or mRNA:PAV07_REGINAg0344631 or mRNA:PAV06_REGINAg0268221 or mRNA:PAV03_REGINAg0155471 or mRNA:PAV06_REGINAg0268281 or mRNA:PAV02_REGINAg0128991 or mRNA:PAV01_REGINAg0050701 or mRNA:PAV06_REGINAg0305611 or mRNA:PAV06_REGINAg0268191 or mRNA:PAV06_REGINAg0268241 or mRNA:PAV06_REGINAg0268251 or mRNA:PAV06_REGINAg0268261 or mRNA:PAV06_REGINAg0305541 or mRNA:PAV06_REGINAg0263891 or mRNA:PAV01_REGINAg0079091 or mRNA:PAV04_REGINAg0226231 or mRNA:PAV07_REGINAg0355521 or mRNA:PAV01_REGINAg0079091 or mRNA:PAV04_REGINAg0226231 or mRNA:PAV07_REGINAg0355521 or mRNA:PAV01_REGINAg0079091 or mRNA:PAV04_REGINAg0226231 or mRNA:PAV07_REGINAg0355521 or mRNA:PAV07_REGINAg0344631 or mRNA:PAV01_REGINAg0055221 or mRNA:PAV05_REGINAg0230111 or mRNA:PAV02_REGINAg0128991 or mRNA:PAV06_REGINAg0263891 or mRNA:PAV06_REGINAg0305611 or mRNA:PAV07_REGINAg0332471 or mRNA:PAV06_REGINAg0263871 or mRNA:PAV01_REGINAg0015321 or mRNA:PAV06_REGINAg0268221 or mRNA:PAV06_REGINAg0268241 or mRNA:PAV06_REGINAg0296221 or mRNA:PAV01_REGINAg0010571 or mRNA:PAV01_REGINAg0066231

3. glycine hydroxymethyltransferase, putative / serine hydroxymethyltransferase, putative / serine/threonine aldolase, putative, EC 2.1.2.1
   5,10-Methylenetetrahydrofolate + Glycine_c + H2O_c -> Tetrahydrofolate + L-Serine_c  (cytosol)
   Genes: mRNA:PAV01_REGINAg0072071 or mRNA:PAV01_REGINAg0072061 or mRNA:000407F_QUIVER_OBJg0449221 or mRNA:PAV03_REGINAg0163121 or mRNA:PAV08_REGINAg0361411 or mRNA:PAV01_REGINAg0072071 or mRNA:PAV01_REGINAg0072061 or mRNA:000407F_QUIVER_OBJg0449221 or mRNA:PAV03_REGINAg0163121 or mRNA:PAV08_REGINAg0361411 or mRNA:000407F_QUIVER_OBJg0449221 or mRNA:PAV08_REGINAg0361411 or mRNA:PAV01_REGINAg0076141 or mRNA:000407F_QUIVER_OBJg0449221 or mRNA:PAV01_REGINAg0072071 or mRNA:PAV01_REGINAg0072061 or mRNA:PAV06_REGINAg0316281 or mRNA:PAV03_REGINAg0163121 or mRNA:PAV08_REGINAg0361411 or mRNA:PAV01_REGINAg0076141 or mRNA:PAV03_REGINAg0163121 or mRNA:PAV08_REGINAg0361411 or mRNA:PAV06_REGINAg0316281 or mRNA:000407F_QUIVER_OBJg0449221 or mRNA:PAV01_REGINAg0076141 or mRNA:PAV01_REGINAg0072071 or mRNA:PAV01_REGINAg0072061 or mRNA:PAV06_REGINAg0316281 or mRNA:PAV01_REGINAg0076141 or mRNA:PAV03_REGINAg0163121 or mRNA:PAV08_REGINAg0361411 or mRNA:000407F_QUIVER_OBJg0449221 or mRNA:PAV01_REGINAg0072071 or mRNA:PAV01_REGINAg0072061 Closed in the default model.

4. glycine hydroxymethyltransferase, putative / serine hydroxymethyltransferase, putative / serine/threonine aldolase, putative, EC 2.1.2.1
   5,10-Methylenetetrahydrofolate + Glycine_m + H2O_m <-> Tetrahydrofolate + L-Serine_m  (mitochondrion)
   Genes: mRNA:PAV01_REGINAg0072071 or mRNA:PAV01_REGINAg0072061 or mRNA:000407F_QUIVER_OBJg0449221 or mRNA:PAV03_REGINAg0163121 or mRNA:PAV08_REGINAg0361411 or mRNA:PAV01_REGINAg0072071 or mRNA:PAV01_REGINAg0072061 or mRNA:000407F_QUIVER_OBJg0449221 or mRNA:PAV03_REGINAg0163121 or mRNA:PAV08_REGINAg0361411 or mRNA:000407F_QUIVER_OBJg0449221 or mRNA:PAV08_REGINAg0361411 or mRNA:PAV01_REGINAg0076141 or mRNA:000407F_QUIVER_OBJg0449221 or mRNA:PAV01_REGINAg0072071 or mRNA:PAV01_REGINAg0072061 or mRNA:PAV06_REGINAg0316281 or mRNA:PAV03_REGINAg0163121 or mRNA:PAV08_REGINAg0361411 or mRNA:PAV01_REGINAg0076141 or mRNA:PAV03_REGINAg0163121 or mRNA:PAV08_REGINAg0361411 or mRNA:PAV06_REGINAg0316281 or mRNA:000407F_QUIVER_OBJg0449221 or mRNA:PAV01_REGINAg0076141 or mRNA:PAV01_REGINAg0072071 or mRNA:PAV01_REGINAg0072061 or mRNA:PAV06_REGINAg0316281 or mRNA:PAV01_REGINAg0076141 or mRNA:PAV03_REGINAg0163121 or mRNA:PAV08_REGINAg0361411 or mRNA:000407F_QUIVER_OBJg0449221 or mRNA:PAV01_REGINAg0072071 or mRNA:PAV01_REGINAg0072061

5. alcohol dehydrogenase, putative, EC 1.1.1.284
   S-(Hydroxymethyl)glutathione + NAD+ -> S-Formylglutathione + NADH + H+_c  (cytosol)
   Genes: mRNA:PAV01_REGINAg0076971 or mRNA:PAV01_REGINAg0052961 or mRNA:PAV05_REGINAg0247891 or mRNA:000157F_QUIVER_SUBSEQ_442272-596970_OBJg0422761 or mRNA:PAV01_REGINAg0052961 or mRNA:PAV01_REGINAg0076971 or mRNA:PAV05_REGINAg0247891 or mRNA:PAV01_REGINAg0076771 or mRNA:PAV08_REGINAg0394911 or mRNA:PAV08_REGINAg0362401 or mRNA:PAV08_REGINAg0362241 or mRNA:PAV08_REGINAg0362471 or mRNA:PAV08_REGINAg0394251 or mRNA:PAV08_REGINAg0362441 or mRNA:PAV08_REGINAg0362431 or mRNA:000157F_QUIVER_SUBSEQ_442272-596970_OBJg0422761 or mRNA:PAV05_REGINAg0247891

6. methylenetetrahydrofolate reductase 2 (MTHFR2), EC 1.5.1.20
   5,10-Methylenetetrahydrofolate + NADPH + H+_c -> 5-Methyltetrahydrofolate + NADP+  (cytosol)
   Genes: mRNA:PAV07_REGINAg0359241

Subsystem: Methane metabolism